Fatty Acid Degradation in Shuttleworthella satelles DSM 14600
Subsystem of 626523.3 (emmamglass/ProbioticsAndWomensHealth), a genome-scale metabolic model of Shuttleworthella satelles DSM 14600. It holds 6 reactions and 7 genes.
The model file names no subsystems; reactions are grouped by the subsystem or pathway that their identifiers have in BiGG, VMH, KEGG or MetaCyc, so a group may be only a fragment of its pathway.
Identifiers like ccau:EG346_16240 are KEGG genes, often of other species, which seem to stand in for this genome's matching genes.

reaction | equation | compartment | EC | gene rule | PMID
rxn05871_c: primary_alcohol:NAD+ oxidoreductase | 1-Alcohol + NAD ⇌ RCHO + NADH + H+ | cytosol | 1.1.1.1, 1.1.1.71 | ccau:EG346_16240 or fsu:Fisuc_1458 | -
rxn31210_c: Acetyl-Coa C-Acyltransferase, Putative / 3-Ketoacyl-Coa Thiolase, Putative | 2 Acetyl-CoA ⇌ CoA + Acetoacetyl-CoA | cytosol | 2.3.1.9 | bpb:bpr_I2488 | -
rxn27455_c: Long-Chain-3-Hydroxyacyl-Coa Dehydrogenase | (S)-3-Hydroxybutyryl-CoA + NAD ⇌ Acetoacetyl-CoA + NADH + H+ | cytosol | 1.1.1.211, 1.1.1.35 | msi:Msm_0965 | -
rxn31412_c: Butanoyl-CoA:oxygen 2-oxidoreductase | FAD + Butyryl-CoA ⇌ Crotonyl-CoA + FADH2 | cytosol | 1.3.3.6, 1.3.8.1, 1.3.99.- | pxv:FXF36_02130 or fnu:FN1424 | -
rxn34630_c: Probable Enoyl-Coa Hydratase/Isomerase | H2O + Crotonyl-CoA ⇌ (S)-3-Hydroxybutyryl-CoA | cytosol | 4.2.1.-, 4.2.1.17, 4.2.1.55 | ere:EUBREC_1017 | -
rxn01802_c: Glutaryl-CoA:(acceptor) 2,3-oxidoreductase (decarboxylating) | FAD + H+ + Glutaryl-CoA ⇌ CO2 + Crotonyl-CoA + FADH2 | cytosol | 1.3.99.7 | - | -